Pyrimidine metabolism in Deinococcus geothermalis DSM 11300
Subsystem of KBase model GCF_000196275.1, a genome-scale metabolic model of Deinococcus geothermalis DSM 11300. It holds 46 reactions and 37 genes.
The model file names no subsystems; reactions are grouped by the subsystem or pathway that their identifiers have in BiGG, VMH, KEGG or MetaCyc, so a group may be only a fragment of its pathway.

reaction | equation | compartment | EC | gene rule | PMID
ATP:CMP phosphotransferase | ATP + CMP + H+ ⇌ ADP + CDP | cytosol | 2.7.4.14, 2.7.4.25 | DGEO_RS13905 | -
2'-Deoxycytidine diphosphate:oxidized-thioredoxin 2'-oxidoreductase | CDP + trdrd → H2O + dCDP + trdox | cytosol | 1.17.4.1 | DGEO_RS11625 and DGEO_RS11620 and DGEO_RS11615 | -
ATP:dCDP phosphotransferase | ATP + dCDP ⇌ ADP + dCTP | cytosol | 2.7.4.6 | DGEO_RS11185 | -
dCTP aminohydrolase | H2O + H+ + dCTP → NH3 + dUTP | cytosol | 3.5.4.13 | DGEO_RS12165 | -
ATP:dUDP phosphotransferase | ATP + dUDP ⇌ ADP + dUTP | cytosol | 2.7.4.6 | DGEO_RS11185 | -
ATP:dCMP phosphotransferase | ATP + H+ + dCMP ⇌ ADP + dCDP | cytosol | 2.7.4.14, 2.7.4.25 | DGEO_RS13905 | -
NADPH:oxidized-thioredoxin oxidoreductase | NADPH + H+ + trdox ⇌ NADP + trdrd | cytosol | 1.6.4.5, 1.8.1.9 | DGEO_RS07780 and DGEO_RS07590 and DGEO_RS14485 and DGEO_RS01160 and DGEO_RS10605 | -
2'-Deoxyuridine 5'-diphosphate:oxidized-thioredoxin 2'-oxidoreductase | UDP + trdrd → H2O + dUDP + trdox | cytosol | 1.17.4.1 | DGEO_RS11625 and DGEO_RS11620 and DGEO_RS11615 | -
ATP:CDP phosphotransferase | ATP + CDP ⇌ ADP + CTP | cytosol | 2.7.4.6 | DGEO_RS11185 | -
UTP:ammonia ligase(ADP-forming) | ATP + NH3 + UTP ⇌ ADP + Phosphate + CTP + 2 H+ | cytosol | 6.3.4.2 | DGEO_RS06840 | -
CTP aminohydrolase | H2O + CTP + H+ → NH3 + UTP | cytosol | 3.5.4.13 | DGEO_RS12165 | -
UTP:L-glutamine amido-ligase (ADP-forming) | H2O + ATP + L-Glutamine + UTP → ADP + Phosphate + L-Glutamate + CTP + 2 H+ | cytosol | 6.3.4.2 | DGEO_RS06840 | -
UTP:cytidine 5'-phosphotransferase | UTP + Cytidine ⇌ UDP + CMP + H+ | cytosol | 2.7.1.48 | DGEO_RS03615 | -
ATP:UDP phosphotransferase | ATP + UDP ⇌ ADP + UTP | cytosol | 2.7.4.6 | DGEO_RS11185 | -
2'-Deoxycytidine 5'-monophosphate phosphohydrolase | H2O + dCMP → Phosphate + Deoxycytidine | cytosol | 3.1.3.-, 3.1.3.5 | DGEO_RS01260 and DGEO_RS00555 | -
Deoxycytidine aminohydrolase | H2O + H+ + Deoxycytidine → NH3 + Deoxyuridine | cytosol | 3.5.4.14, 3.5.4.5 | DGEO_RS09110 | -
ATP:deoxyuridine 5'-phosphotransferase | ATP + Deoxyuridine ⇌ ADP + H+ + dUMP | cytosol | 2.7.1.21 | DGEO_RS05565 | -
2'-Deoxyuridine 5'-monophosphate phosphohydrolase | H2O + dUMP → Phosphate + Deoxyuridine | cytosol | 3.1.3.5 | (DGEO_RS01260 and DGEO_RS00555) or DGEO_RS02785 | -
deoxyuridine:orthophosphate 2-deoxy-D-ribosyltransferase | Phosphate + Deoxyuridine ⇌ Uracil + deoxyribose-1-phosphate | cytosol | 2.4.2.1, 2.4.2.23, 2.4.2.3 | (DGEO_RS10190 and DGEO_RS10710) or DGEO_RS13705 | -
uracil hydro-lyase (adding D-ribose 5-phosphate;pseudouridine-5'-phosphate-forming) | Uracil + ribose-5-phosphate → H2O + Pseudouridine 5'-phosphate | cytosol | 3.2.-.-, 4.2.1.70 | (DGEO_RS02770 and DGEO_RS06520) or (DGEO_RS06530 and DGEO_RS07190 and DGEO_RS05700) | -
UMP:diphosphate phospho-alpha-D-ribosyltransferase | Uracil + PRPP → PPi + H+ + UMP | cytosol | 2.4.2.9 | DGEO_RS05190 and DGEO_RS09160 | -
Uridine 5'-monophosphate phosphohydrolase | H2O + UMP → Phosphate + Uridine | cytosol | 3.1.3.5 | DGEO_RS01260 and DGEO_RS00555 | -
Uridine:phosphate alpha-D-ribosyltransferase | Phosphate + Uridine ⇌ Uracil + Ribose 1-phosphate | cytosol | 2.4.2.2, 2.4.2.3 | DGEO_RS13705 | -
Cytidine:orthophosphate alpha-D-ribosyltransferase | Phosphate + Cytidine ⇌ Cytosine + Ribose 1-phosphate | cytosol | 2.4.2.2 | DGEO_RS13705 | -
Cytosine aminohydrolase | H2O + H+ + Cytosine → NH3 + Uracil | cytosol | 3.5.4.1 | DGEO_RS08050 | -
GTP:uridine 5'-phosphotransferase | GTP + Uridine ⇌ GDP + H+ + UMP | cytosol | 2.7.1.48 | DGEO_RS03615 | -
ATP:uridine 5'-phosphotransferase | ATP + Uridine ⇌ ADP + H+ + UMP | cytosol | 2.7.1.48 | DGEO_RS03615 | -
ITP:uridine 5'-phosphotransferase | ITP + Uridine ⇌ H+ + IDP + UMP | cytosol | 2.7.1.48 | DGEO_RS03615 | -
ITP:cytidine 5'-phosphotransferase | ITP + Cytidine ⇌ CMP + H+ + IDP | cytosol | 2.7.1.48 | DGEO_RS13905 | -
Cytidine aminohydrolase | H2O + H+ + Cytidine ⇌ NH3 + Uridine | cytosol | 3.5.4.5 | DGEO_RS09110 | -
5,10-Methylenetetrahydrofolate:dUMP C-methyltransferase | 5-10-Methylenetetrahydrofolate + dUMP → dTMP + Dihydrofolate | cytosol | 2.1.1.45 | - | -
Thymidylate 5'-phosphohydrolase | H2O + dTMP → Phosphate + Thymidine | cytosol | 3.1.3.35, 3.1.3.5 | DGEO_RS01260 and DGEO_RS00555 | -
ATP:thymidine 5'-phosphotransferase | ATP + Thymidine ⇌ ADP + H+ + dTMP | cytosol | 2.7.1.21 | DGEO_RS05565 | -
ATP:dTMP phosphotransferase | ATP + H+ + dTMP ⇌ ADP + dTDP | cytosol | 2.7.4.12, 2.7.4.13, 2.7.4.9 | DGEO_RS12690 | -
ATP:dTDP phosphotransferase | ATP + dTDP ⇌ ADP + TTP | cytosol | 2.7.4.6 | DGEO_RS11185 | -
Orotidine-5'-phosphate:diphosphate phospho-alpha-D-ribosyl-transferase | PRPP + Orotate → PPi + H+ + Orotidylic acid | cytosol | 2.4.2.10 | DGEO_RS03285 | -
orotidine-5'-phosphate carboxy-lyase (UMP-forming) | H+ + Orotidylic acid → CO2 + UMP | cytosol | 4.1.1.23 | DGEO_RS09715 | -
(S)-Dihydroorotate amidohydrolase | H2O + S-Dihydroorotate ⇌ H+ + N-Carbamoyl-L-aspartate | cytosol | 3.5.2.3 | DGEO_RS05180 | -
2',3'-Cyclic CMP 3'-nucleotidohydrolase | H2O + 2',3'-Cyclic CMP → H+ + 3'-CMP | cytosol | 3.1.4.16 | DGEO_RS05820 | -
Cytidine-5'-monophosphate phosphohydrolase | H2O + CMP → Phosphate + Cytidine | cytosol | 3.1.3.5, 3.1.3.91 | DGEO_RS01260 and DGEO_RS00555 | -
GTP:cytidine 5'-phosphotransferase | GTP + Cytidine ⇌ GDP + CMP + H+ | cytosol | 2.7.1.-, 2.7.1.48 | DGEO_RS03615 | -
ATP:cytidine 5'-phosphotransferase | ATP + Cytidine ⇌ ADP + CMP + H+ | cytosol | 2.7.1.-, 2.7.1.213, 2.7.1.48 | DGEO_RS03615 | -
2',3'-Cyclic UMP 3'-nucleotidohydrolase | H2O + 2',3'-Cyclic UMP → H+ + 3'-UMP | cytosol | 3.1.4.16 | DGEO_RS05820 | -
5-Methylcytosine aminohydrolase | H2O + H+ + 5-Methylcytosine → NH3 + Thymine | cytosol | 3.5.4.1 | DGEO_RS08050 | -
hydrogen-carbonate:L-glutamine amido-ligase (ADP-forming, carbamate-phosphorylating) | H2O + 2 ATP + L-Glutamine + H2CO3 → 2 ADP + Phosphate + L-Glutamate + 2 H+ + Carbamoylphosphate | cytosol | 6.3.5.5 | DGEO_RS13105 and DGEO_RS13155 | -
Carbamoyl-phosphate:L-aspartate carbamoyltransferase | L-Aspartate + Carbamoylphosphate → Phosphate + H+ + N-Carbamoyl-L-aspartate | cytosol | 2.1.3.2 | DGEO_RS05185 | -

Genes: DGEO_RS13905, DGEO_RS11185, DGEO_RS01260, DGEO_RS00555, DGEO_RS09715, DGEO_RS08050, DGEO_RS03285, DGEO_RS05180, DGEO_RS03615, DGEO_RS05820, DGEO_RS05565, DGEO_RS02770, DGEO_RS06520, DGEO_RS06530, DGEO_RS07190, DGEO_RS05700, DGEO_RS05190, DGEO_RS09160, DGEO_RS06840, DGEO_RS05185, DGEO_RS12165, DGEO_RS13105, DGEO_RS13155, DGEO_RS13705, DGEO_RS09110, DGEO_RS11625, DGEO_RS11620, DGEO_RS11615, DGEO_RS02785, DGEO_RS10190, DGEO_RS10710, DGEO_RS12690, DGEO_RS07780, DGEO_RS07590, DGEO_RS14485, DGEO_RS01160, DGEO_RS10605